bsub (cdanielmachado/carveme): Phosphate and sulfur
Organism: Bacillus subtilis subsp. subtilis str. 168
8 reactions and 3 genes.
The model file names no subsystems; reactions are grouped by the subsystem or pathway that their identifiers have in BiGG, VMH, KEGG or MetaCyc, so a group may be only a fragment of its pathway.

reaction | equation | compartment | EC | gene rule | PMID
FMN dependent monooxygenase  ethanesulfonate | Ethanesulfonate + Flavin mononucleotide reduced C17H21N4O9P + O2 → Acetaldehyde + FMN C17H19N4O9P + H2O + H+ + Sulfite | cytosol | - | ssuD [BSU08860] | -
Sulfite reductase  NADPH2 | 3 H2O + Hydrogen sulfide + 3 NADP+ ⇌ 5 H+ + 3 NADPH + Sulfite | cytosol | 1.8.1.2 | cysI [BSU33430] or cysJ [BSU33440] | -
FMN dependent monooxygenase  butanesulfonate | Butanesulfonate + Flavin mononucleotide reduced C17H21N4O9P + O2 → Butanal + FMN C17H19N4O9P + H2O + H+ + Sulfite | cytosol | - | ssuD [BSU08860] | -
FMN dependent monooxygenase  hexanesulfonate | Flavin mononucleotide reduced C17H21N4O9P + Hexanesulfonate + O2 → FMN C17H19N4O9P + H2O + H+ + Hexanal + Sulfite | cytosol | - | ssuD [BSU08860] | -
FMN dependent monooxygenase  taurine | Flavin mononucleotide reduced C17H21N4O9P + O2 + Taurine → Aminoacetaldehyde C2H5NO + FMN C17H19N4O9P + H2O + H+ + Sulfite | cytosol | - | ssuD [BSU08860] | -
FMN dependent monooxygenase  sulfoacetate | Flavin mononucleotide reduced C17H21N4O9P + O2 + Sulfoacetate → FMN C17H19N4O9P + Glyoxylate + H2O + H+ + Sulfite | cytosol | - | ssuD [BSU08860] | -
FMN dependent monooxygenase  isethionate | Flavin mononucleotide reduced C17H21N4O9P + Isethionate + O2 → FMN C17H19N4O9P + Glycolaldehyde + H2O + H+ + Sulfite | cytosol | - | ssuD [BSU08860] | -
FmnRD dependent monooxygenase  methanesulfonate | Flavin mononucleotide reduced C17H21N4O9P + Methanesulfonate + O2 → Formaldehyde + FMN C17H19N4O9P + H2O + H+ + Sulfite | cytosol | - | ssuD [BSU08860] | -